Inorganic Ion Transport and Metabolism in an organism or community that the file does not name
Subsystem of SRR9206390.asm1 (Gibbons-Lab/2021_microbiome_course_data), a genome-scale metabolic model of an organism or community that the file does not name. It holds 62 reactions and 53 genes.
The model file names no subsystems; reactions are grouped by the subsystem or pathway that their identifiers have in BiGG, VMH, KEGG or MetaCyc, so a group may be only a fragment of its pathway.

- Calcium [cytosol] + Sodium [periplasm] <-> Calcium [periplasm] + Sodium [cytosol]. Calcium / sodium antiporter (1:1), encoded by k141_62_9.
- ATP [cytosol] + Copper [cytosol] + H2O [cytosol] -> ADP [cytosol] + Copper [periplasm] + H+ [cytosol] + Phosphate [cytosol]. Copper (Cu+2) ABC transporter (periplasm) (EC 3.6.3.4), encoded by k141_17_193 or k141_22_37.
- 2-3-dihydroxybenzoylserine trimer-Fe-III [extracellular space] + H+ [periplasm] -> 2-3-dihydroxybenzoylserine trimer-Fe-III [periplasm] + H+ [cytosol]. 23dhbsz3  Fe III import, encoded by k141_23_37 or k141_43_56.
- ATP [cytosol] + 2-3-dihydroxybenzoylserine trimer-Fe-III [periplasm] + H2O [cytosol] -> ADP [cytosol] + 2-3-dihydroxybenzoylserine trimer-Fe-III [cytosol] + H+ [cytosol] + Phosphate [cytosol]. 23dhbsz3 Fe III transport via ABC system periplasm, encoded by k141_17_123 and k141_21_169.
- FADH2 + 2 2-3-dihydroxybenzoylserine trimer-Fe-III -> 2 2-3-dihydroxybenzoylserine trimer + FAD + 2 Fe2+ + 4 H+ in the cytosol. Fe3dhbzs3 Fe III reduction and offloading, no gene assigned.
- 2-3-dihydroxybenzoylserine trimer + H2O -> 2-3-dihydroxybenzoylserine dimer + 2,3-dihydroxybenzoylserine + H+ in the cytosol. 23DHBS polymer hydrolase, no gene assigned.
- 2-3-dihydroxybenzoylserine dimer + H2O -> 2 2,3-dihydroxybenzoylserine + H+ in the cytosol. 23DHBS polymer hydrolase, no gene assigned.
- 4 Fe2+ + 4 H+ + O2 -> 4 Iron (Fe3+) + 2 H2O in the cytosol. Ferroxidase (EC 1.16.3.1), encoded by k141_17_228.
- ATP [cytosol] + Fe2+ [periplasm] + H2O [cytosol] -> ADP [cytosol] + Fe2+ [cytosol] + H+ [cytosol] + Phosphate [cytosol]. Iron (II) transport via ABC system (periplasm), encoded by k141_17_269.
- Fe2+ [periplasm] + H+ [periplasm] -> Fe2+ [cytosol] + H+ [cytosol]. Iron (II) transport in via proton symport (periplasm), encoded by k141_20_19.
- ATP [cytosol] + Fe(III)dicitrate [periplasm] + H2O [cytosol] -> ADP [cytosol] + 2 Citrate [cytosol] + Iron (Fe3+) [cytosol] + H+ [cytosol] + Phosphate [cytosol]. Iron transport from ferric-dicitrate via ABC system (periplasm), encoded by k141_37_22 or k141_64_271 or (k141_17_123 and k141_21_169).
- ATP [cytosol] + Fe-enterobactin [periplasm] + H2O [cytosol] -> ADP [cytosol] + Fe-enterobactin [cytosol] + H+ [cytosol] + Phosphate [cytosol]. Fe-enterobactin transport via ABC system (periplasm) (EC 3.6.3.34), encoded by k141_17_123 and k141_21_169.
- 2 Fe-enterobactin + NADPH -> 2 Enterochelin + 2 Fe2+ + H+ + NADP+ in the cytosol. Fe-enterobactin reduction via nadph, no gene assigned.
- Enterochelin [periplasm] + H+ [periplasm] -> Enterochelin [extracellular space] + H+ [cytosol]. Enterochelin transport (secretion periplasm), no gene assigned.
- 4 Fe2+ + 4 H+ + O2 -> 4 Iron (Fe3+) + 2 H2O in the periplasm. Ferroxidase (EC 1.16.3.1), no gene assigned.
- ATP [cytosol] + Iron (Fe3+) [periplasm] + H2O [cytosol] -> ADP [cytosol] + Iron (Fe3+) [cytosol] + H+ [cytosol] + Phosphate [cytosol]. Iron (III) transport via ABC system (periplasm to cytoplasm) (EC 3.6.3.30), encoded by k141_64_109.
- ATP [cytosol] + H2O [cytosol] + Mercury charged 2 [cytosol] -> ADP [cytosol] + H+ [cytosol] + Mercury charged 2 [periplasm] + Phosphate [cytosol]. Mercury (Hg+2) ABC transporter (periplasm), encoded by k141_17_193.
- Magnesium [periplasm] -> Magnesium [cytosol]. Magnesium (+2) transport in via diffusion, encoded by k141_36_48.
- ATP [cytosol] + H2O [cytosol] + Magnesium [periplasm] -> ADP [cytosol] + H+ [cytosol] + Magnesium [cytosol] + Phosphate [cytosol]. Magnesium (Mg+2) ABC transporter (ubtake, periplasm) (EC 3.6.3.2), encoded by k141_38_53 or k141_40_28 or (k141_23_292 and k141_36_48).
- 2 H+ [periplasm] + Sodium [cytosol] -> 2 H+ [cytosol] + Sodium [periplasm]. Sodium proton antiporter (H:NA is 2) (periplasm), encoded by k141_20_26.
- H+ [periplasm] + Sodium [cytosol] -> H+ [cytosol] + Sodium [periplasm]. Sodium transport out via proton antiport (cytoplasm to periplasm), encoded by k141_17_262 or k141_17_90 or k141_23_325 or k141_36_350 or k141_64_137.
- Ammonium [periplasm] <-> Ammonium [cytosol]. Ammonia reversible transport (periplasm), spontaneous (no gene).
- Nitric oxide [periplasm] <-> Nitric oxide [cytosol]. NO transport (diffusion), spontaneous (no gene).
- O2 [periplasm] <-> O2 [cytosol]. O2 transport via diffusion (periplasm), spontaneous (no gene).
- Phosphate [cytosol] -> Phosphate [periplasm]. Phosphate export via facillated diffusion (periplasm), encoded by k141_38_50.
- ATP [cytosol] + H2O [cytosol] + Phosphate [periplasm] -> ADP [cytosol] + H+ [cytosol] + 2 Phosphate [cytosol]. Phosphate transport via ABC system (uptake, periplasm) (EC 3.6.3.27), encoded by k141_26_80 and k141_26_81 and k141_26_82.
- H+ [periplasm] + Salmochelin-S2-Fe-III [extracellular space] -> H+ [cytosol] + Salmochelin-S2-Fe-III [periplasm]. Salmochelin s2 Fe III import, encoded by k141_23_37.
- ATP [cytosol] + H2O [cytosol] + Salmochelin-S2-Fe-III [periplasm] -> ADP [cytosol] + H+ [cytosol] + Phosphate [cytosol] + Salmochelin-S2-Fe-III [cytosol]. Salmochelin s2 Fe III transport via ABC system periplasm, encoded by k141_17_123 and k141_21_169.
- FADH2 + 2 Salmochelin-S2-Fe-III -> FAD + 2 Fe2+ + 4 H+ + 2 Salmochelin-S2 in the cytosol. Salmochelin s2 Fe III reduction and offloading, no gene assigned.
- H2O + Salmochelin-S2 -> Salmochelin-S1 + Salmochelin-SX in the cytosol. Salmochelin s2 hydrolase, no gene assigned.
- H2O + Salmochelin-S1 -> 2,3-dihydroxybenzoylserine + Salmochelin-SX + H+ in the cytosol. Salmochelin s1 hydrolase, no gene assigned.
- ATP [cytosol] + H2O [cytosol] + Salmochelin-S4-Fe-III [periplasm] -> ADP [cytosol] + H+ [cytosol] + Phosphate [cytosol] + Salmochelin-S4-Fe-III [cytosol]. Salmochelin S4 Fe III transport via ABC system periplasm, encoded by k141_17_123 and k141_21_169.
- FADH2 + 2 Salmochelin-S4-Fe-III -> FAD + 2 Fe2+ + 4 H+ + 2 Salmochelin-S4 in the cytosol. Salmochelin S4 Fe III reduction Fe III unloading, no gene assigned.
- H+ [periplasm] + Salmochelin-S4 [periplasm] -> H+ [cytosol] + Salmochelin-S4 [extracellular space]. Salmochelin S4 transport secretion periplasm, no gene assigned.
- Selenite [extracellular space] <-> Selenite [cytosol]. Selenite transport via diffusion, cytosol, no gene assigned.
- ATP [cytosol] + H2O [cytosol] + Selenate [periplasm] -> ADP [cytosol] + H+ [cytosol] + Phosphate [cytosol] + Selenate [cytosol]. Selenatenate transport via ABC system (periplasm), encoded by k141_22_24 or k141_4_13.
- Selenate [extracellular space] <-> Selenate [cytosol]. SELt, no gene assigned.
- 2 H+ [periplasm] + Selenate [periplasm] -> 2 H+ [cytosol] + Selenate [cytosol]. Selenate transport via proton symport (periplasm), encoded by k141_22_24.
- ATP [cytosol] + H2O [cytosol] + Selenite [periplasm] -> ADP [cytosol] + H+ [cytosol] + Phosphate [cytosol] + Selenite [cytosol]. Selenite ABC transporter (periplasm), encoded by k141_22_24.
- H+ [periplasm] + Selenite [periplasm] -> H+ [cytosol] + Selenite [cytosol]. Selenite transport via proton symport (periplasm), encoded by k141_22_24.
- H+ [periplasm] + Sulfate [periplasm] -> H+ [cytosol] + Sulfate [cytosol]. Sulfate transport in via proton symport (periplasm to cytoplasm), encoded by k141_62_74.
- ATP [cytosol] + H2O [cytosol] + Sulfate [periplasm] -> ADP [cytosol] + H+ [cytosol] + Phosphate [cytosol] + Sulfate [cytosol]. Sulfate transport via ABC system (periplasm) (EC 3.6.3.25), encoded by k141_22_24 or k141_26_81 or k141_30_8 or k141_45_59 or k141_64_300 or k141_64_378 or (k141_26_81 and k141_64_300).
- ATP [cytosol] + H2O [cytosol] + Thiosulfate [periplasm] -> ADP [cytosol] + H+ [cytosol] + Phosphate [cytosol] + Thiosulfate [cytosol]. Thiosulfate transport via ABC system (periplasm) (EC 3.6.3.25), encoded by k141_22_24 or k141_30_8 or k141_45_59.
- ATP [cytosol] + Cadmium [cytosol] + H2O [cytosol] -> ADP [cytosol] + Cadmium [periplasm] + H+ [cytosol] + Phosphate [cytosol]. Cadmium (Cd+2) ABC transporter (periplasm) (EC 3.6.3.3, 3.6.3.46), encoded by k141_17_193.
- Cadmium [periplasm] -> Cadmium [cytosol]. Cadmium (+2) transport in via permease (no H+), no gene assigned.
- Cadmium [cytosol] + H+ [periplasm] -> Cadmium [periplasm] + H+ [cytosol]. Cadmium (Cd+2) transport out via proton antiport (periplasm), encoded by k141_50_46.
- 2 Chloride [cytosol] + H+ [periplasm] -> 2 Chloride [periplasm] + H+ [cytosol]. Chloride transport out via proton antiport (2:1) (periplasm), encoded by k141_17_156 or k141_23_6.
- Chloride [periplasm] -> Chloride [cytosol]. Chloride ion transport in via diffusion (periplasm), no gene assigned.
- ATP [cytosol] + Co2+ [cytosol] + H2O [cytosol] -> ADP [cytosol] + Co2+ [periplasm] + H+ [cytosol] + Phosphate [cytosol]. Cobalt (Co+2) ABC transporter (periplasm), encoded by k141_17_193 or k141_4_13.
- ATP [cytosol] + Co2+ [periplasm] + H2O [cytosol] -> ADP [cytosol] + Co2+ [cytosol] + H+ [cytosol] + Phosphate [cytosol]. Cobalt II transport via ABC system periplasm I, encoded by k141_4_13 or k141_64_271.
- Co2+ [cytosol] + H+ [periplasm] -> Co2+ [periplasm] + H+ [cytosol]. Cobalt (Co+2) transport out via proton antiport (periplasm), encoded by k141_50_46.
- ATP [cytosol] + H2O [cytosol] + Potassium [periplasm] -> ADP [cytosol] + H+ [cytosol] + Potassium [cytosol] + Phosphate [cytosol]. Potassium ABC transporter (periplasm) (EC 3.6.3.10, 3.6.3.12), encoded by (k141_36_233 and k141_36_234) or (k141_36_232 and k141_36_233 and k141_36_234) or (k141_36_230 and k141_36_232 and k141_36_233 and k141_36_234).
- H+ [periplasm] + Potassium [cytosol] -> H+ [cytosol] + Potassium [periplasm]. Potassium transport out via proton antiport (periplasm), encoded by k141_17_204 or k141_17_90 or k141_21_213 or k141_23_325 or k141_41_33 or k141_64_137.
- H+ [periplasm] + Potassium [periplasm] -> H+ [cytosol] + Potassium [cytosol]. Potassium transport in via proton symport (periplasm), encoded by k141_17_159 or k141_23_295 or k141_41_42 or k141_64_135 or (k141_41_43 and k141_64_135).
- H+ [periplasm] + Manganese [cytosol] -> H+ [cytosol] + Manganese [periplasm]. Manganese (Mn+2) transport out via proton antiport (periplasm), encoded by k141_50_46.
- ATP [cytosol] + H2O [cytosol] + Manganese [periplasm] -> ADP [cytosol] + H+ [cytosol] + Manganese [cytosol] + Phosphate [cytosol]. Manganese Mn2 transport via ABC system periplasm (EC 3.6.3.35), encoded by k141_18_30 or k141_4_8 or (k141_18_30 and k141_36_99) or (k141_36_99 and k141_37_22).
- ATP [cytosol] + H2O [cytosol] + Nickel [cytosol] -> ADP [cytosol] + H+ [cytosol] + Nickel [periplasm] + Phosphate [cytosol]. Nickle (Ni+2) ABC transporter (periplasm) (EC 3.6.3.24), encoded by k141_17_193.
- ATP [cytosol] + H2O [cytosol] + Nickel [periplasm] -> ADP [cytosol] + H+ [cytosol] + Nickel [cytosol] + Phosphate [cytosol]. Nickel transport via ABC system (uptake, periplasm) (EC 3.6.3.24), encoded by k141_25_34 or k141_40_28 or k141_4_13.
- H+ [periplasm] + Nickel [cytosol] -> H+ [cytosol] + Nickel [periplasm]. Nickle (Ni+2) transport out via proton antiport (periplasm), encoded by k141_50_46.
- ATP [cytosol] + H2O [cytosol] + Zinc [cytosol] -> ADP [cytosol] + H+ [cytosol] + Phosphate [cytosol] + Zinc [periplasm]. Zinc (Zn+2) ABC transporter, efflux (periplasm) (EC 3.6.3.5), encoded by k141_17_193.
- ATP [cytosol] + H2O [cytosol] + Zinc [periplasm] -> ADP [cytosol] + H+ [cytosol] + Phosphate [cytosol] + Zinc [cytosol]. Zinc (Zn+2) transport via ABC system (periplasm) (EC 3.6.3.5), encoded by k141_18_30 or (k141_18_30 and k141_36_99) or (k141_36_99 and k141_37_22).
- H+ [periplasm] + Zinc [cytosol] -> H+ [cytosol] + Zinc [periplasm]. Zinc (Zn+2) transport out via proton antiport (periplasm), encoded by k141_50_46.

Genes: k141_62_9, k141_17_193, k141_50_46, k141_17_156, k141_23_6, k141_4_13, k141_22_37, k141_64_271, k141_17_123, k141_21_169, k141_23_37, k141_43_56, k141_17_269, k141_20_19, k141_37_22, k141_64_109, k141_17_228, k141_36_233, k141_36_234, k141_36_232, k141_36_230, k141_17_159, k141_23_295, k141_41_42, k141_64_135, k141_41_43, k141_17_204, k141_17_90, k141_21_213, k141_23_325, k141_41_33, k141_64_137, k141_36_48, k141_38_53, k141_40_28, k141_23_292, k141_18_30, k141_4_8, k141_36_99, k141_20_26, k141_17_262, k141_36_350, k141_25_34, k141_38_50, k141_26_80, k141_26_81, k141_26_82, k141_22_24, k141_62_74, k141_30_8, k141_45_59, k141_64_300, k141_64_378